One subsystem of KBase model GCF_000014765.1, a genome-scale metabolic model of Nitrosomonas eutropha C91: 9 reactions and 5 genes.
The model file names no subsystems; reactions are grouped by the subsystem or pathway that their identifiers have in BiGG, VMH, KEGG or MetaCyc, so a group may be only a fragment of its pathway.

1. D-ribulose 5-phosphate formate-lyase (L-3,4-dihydroxybutan-2-one 4-phosphate-forming), EC 4.1.99.12
   D-Ribulose5-phosphate → Formate + H+ + 3-4-dihydroxy-2-butanone4-phosphate  (cytosol)
   Genes: NEUT_RS12760

2. 5-amino-6-(D-ribitylamino)uracil butanedionetransferase, EC 2.5.1.78
   4--1-D-Ribitylamino-5-aminouracil + 3-4-dihydroxy-2-butanone4-phosphate ⇌ 2 H2O + Phosphate + H+ + 6-7-Dimethyl-8--1-D-ribityllumazine  (cytosol)
   Genes: NEUT_RS12765

3. 6,7-Dimethyl-8-(1-D-ribityl)lumazine:6,7-dimethyl-8-(1-D-ribityl)lumazine 2,3-butanediyltransferase, EC 2.5.1.9
   H+ + 2 6-7-Dimethyl-8--1-D-ribityllumazine → Riboflavin + 4--1-D-Ribitylamino-5-aminouracil  (cytosol)
   Genes: NEUT_RS12755

4. ATP:riboflavin 5'-phosphotransferase, EC 2.7.1.26
   ATP + Riboflavin ⇌ ADP + FMN + H+  (cytosol)
   Genes: NEUT_RS07295

5. ATP:FMN adenylyltransferase, EC 2.7.7.2
   ATP + FMN → PPi + FAD  (cytosol)
   Genes: NEUT_RS07295

6. GTP 7,8-8,9-dihydrolase (diphosphate-forming), EC 3.5.4.25
   3 H2O + GTP → PPi + Formate + 3 H+ + 2,5-Diamino-6-(5'-phosphoribosylamino)-4-pyrimidineone  (cytosol)
   Genes: NEUT_RS12760

7. 2,5-Diamino-6-hydroxy-4-(5-phosphoribosylamino)-pyrimidine 2-aminohydrolase, EC 3.5.4.26
   H2O + H+ + 2,5-Diamino-6-(5'-phosphoribosylamino)-4-pyrimidineone → NH3 + 5-Amino-6--5-phosphoribosylaminouracil  (cytosol)
   Genes: NEUT_RS05540

8. 5-amino-6-(5-phosphoribitylamino)uracil:NADP+ 1'-oxidoreductase, EC 1.1.1.193
   NADP + 5-Amino-6--5-phosphoribitylaminouracil ⇌ NADPH + H+ + 5-Amino-6--5-phosphoribosylaminouracil  (cytosol)
   Genes: NEUT_RS05540

9. pyrimidine phosphatase, EC 3.1.3.-, 3.1.3.104
   H2O + 5-Amino-6--5-phosphoribitylaminouracil → Phosphate + 4--1-D-Ribitylamino-5-aminouracil  (cytosol)

Subsystem: Riboflavin metabolism